phaeogem Thalassiosira pseudonana: 7-(3-amino-3-carboxypropyl)-wyosine biosynthesis
Organism: Thalassiosira pseudonana
4 reactions and 9 genes.

1. RXN-14517
   S-adenosyl-L-methionine + guanine37 in tRNAPhe => an N1-methylguanine37 in tRNAPhe + S-adenosyl-L-homocysteine + H+  (cytosol)
   Genes: (THAPSDRAFT_22685) or (THAPS_35230) or (THAPSDRAFT_268027)

2. RXN-14516
   S-adenosyl-L-methionine + an N1-methylguanine37 in tRNAPhe + pyruvate => 4-demethylwyosine37 in tRNAPhe + L-methionine + 5'-deoxyadenosine + CO2 + H2O  (cytosol)
   Genes: THAPS_13378

3. RXN-14518
   S-adenosyl-L-methionine + 4-demethylwyosine37 in tRNAPhe => S-methyl-5'-thioadenosine + 7-[(3S)-3-amino-3-carboxypropyl]-4-demethylwyosine37 in tRNAPhe + H+  (cytosol)
   Genes: (THAPSDRAFT_23751 and THAPSDRAFT_262512) or (THAPSDRAFT_23751) or (THAPSDRAFT_262512)

4. RXN-14519
   S-adenosyl-L-methionine + 7-[(3S)-3-amino-3-carboxypropyl]-4-demethylwyosine37 in tRNAPhe => S-adenosyl-L-homocysteine + 7-[(3S)-(3-amino-3-carboxypropyl)]-wyosine37 in tRNAPhe + H+  (cytosol)
   Genes: (THAPSDRAFT_23751) or (THAPSDRAFT_262512) or (THAPSDRAFT_25799) or (THAPS_25364 and THAPSDRAFT_28038) or (THAPSDRAFT_23751 and THAPSDRAFT_262512)